# Glycerophospholipid metabolism - Mesomycoplasma hyopneumoniae 7422
KEGG pathway mhyo00564
Organism: Mesomycoplasma hyopneumoniae 7422 (Prokaryotes > Bacteria > Mycoplasmatota > Mesomycoplasma)
Projected from a reference pathway through KEGG orthologs, so not all of it need apply to this organism.
Class: Metabolism > Lipid metabolism

Reactions:
Phosphatidate => CDP-diacylglycerol. CTP + Phosphatidate <=> Diphosphate + CDP-diacylglycerol (R01799, EC 2.7.7.41). Catalysed by phosphatidate cytidylyltransferase: cdsA (MHL_2880).
sn-Glycero-3-phosphocholine => sn-Glycerol 3-phosphate + Choline. sn-Glycero-3-phosphocholine + H2O <=> Choline + sn-Glycerol 3-phosphate (R01030, EC 3.1.4.46). Catalysed by glycerophosphoryl diester phosphodiesterase: ugpQ (MHL_1164).
1-Acyl-sn-glycerol 3-phosphate => Phosphatidate. Phosphatidate + CoA <=> 1-Acyl-sn-glycerol 3-phosphate + Acyl-CoA (R02241, EC 2.3.1.51). Catalysed by 1-acyl-sn-glycerol-3-phosphate acyltransferase: plsC (MHL_2790).
sn-Glycero-3-phosphoethanolamine => Ethanolamine + sn-Glycerol 3-phosphate. sn-Glycero-3-phosphoethanolamine + H2O <=> Ethanolamine + sn-Glycerol 3-phosphate (R01470, EC 3.1.4.46). Catalysed by glycerophosphoryl diester phosphodiesterase: ugpQ.
CDP-diacylglycerol => Phosphatidylglycerophosphate. CDP-diacylglycerol + sn-Glycerol 3-phosphate <=> CMP + Phosphatidylglycerophosphate (R01801, EC 2.7.8.5). Catalysed by CDP-diacylglycerol---glycerol-3-phosphate 3-phosphatidyltransferase: pgsA (MHL_2847).
Phosphatidylglycerol => Cardiolipin. 2 Phosphatidylglycerol <=> Cardiolipin + Glycerol (R07390, EC 2.7.8.-). Catalysed by cardiolipin synthase A/B: MHL_3224.
